PHAs Metabolism in an organism or community that the file does not name
Subsystem of 638_or_mb1_mdr_rdr_dp_mb2_lib_bz_fix (JorgeAEP/JorgeEspejel_MasterThesis), a genome-scale metabolic model of an organism or community that the file does not name. It holds 35 reactions and 1 gene.
The model file names no subsystems; reactions are grouped by the subsystem or pathway that their identifiers have in BiGG, VMH, KEGG or MetaCyc, so a group may be only a fragment of its pathway.

1. 3 hydroxyacyl Coa dehydratase   3R  3 hydroxyhexanoyl CoA
   (R)-Hydroxyhexanoyl-CoA ⇌ H2O + Trans-Hex-2-enoyl-CoA  (cytosol)
   Genes: PIEJJB_02105

2. 3 hydroxyacyl Coa dehydratase   3R  3 hydroxy 4 acetylthiobutanoyl CoA
   3 Hydroxy 4 acetylthiobutanyl CoA ⇌ 4 acetylthiobut 2 enoyl CoA + H2O  (cytosol)
   Genes: PIEJJB_02105

3. 3 hydroxyacyl Coa dehydratase   3R  3 hydroxy  7Z  tetradecenyl CoA
   (R)-3-hydroxy-cis-myristol-7-eoyl-CoA ⇌ H2O + Trans cis tetradeca 2 7 dienoyl CoA  (cytosol)
   Genes: PIEJJB_02105

4. 3 hydroxyacyl Coa dehydratase   3R  3 hydroxy  5Z  dodedecenyl CoA
   (R)-Hydroxydodecanoyl-5-en-CoA ⇌ Trans cis dodedeca 2 5 dienoyl CoA + H2O  (cytosol)
   Genes: PIEJJB_02105

5. 3 hydroxyacyl Coa dehydratase   3R  3 hydroxy  5Z  tetradecenyl CoA
   3 hydroxy 5Z tetradecenyl CoA ⇌ H2O + Trans cis tetradeca 2 5 dienoyl CoA  (cytosol)
   Genes: PIEJJB_02105

6. 3 hydroxyacyl Coa dehydratase   3R  3 hydroxy 5Z 8Z  tetradecedienyl CoA
   3 hydroxy 5Z 8Z tetradecedienyl CoA ⇌ H2O + Trans cis cis tetradec 2 5 8 trienoyl CoA  (cytosol)
   Genes: PIEJJB_02105

7. 3 hydroxyacyl Coa dehydratase   R  3 hydroxy  6Z  dodedecenyl CoA
   3 hydroxy 6Z dodedecenyl CoA ⇌ Trans cis dodedec 2 6 dienoyl CoA + H2O  (cytosol)
   Genes: PIEJJB_02105

8. 3 hydroxyacyl Coa dehydratase   3R  3 hydroxyoctanoyl CoA
   (R)-Hydroxyoctanoyl-CoA ⇌ H2O + Trans-Oct-2-enoyl-CoA  (cytosol)
   Genes: PIEJJB_02105

9. 3 hydroxyacyl Coa dehydratase   3R  3 hydroxydecanoyl CoA
   (R)-Hydroxydecanoyl-CoA ⇌ Trans-Dec-2-enoyl-CoA + H2O  (cytosol)
   Genes: PIEJJB_02105

10. 3 hydroxyacyl Coa dehydratase   3R  3 hydroxydodecanoyl CoA
   (R)-3-Hydroxydodecanoyl-CoA ⇌ Trans-Dodec-2-enoyl-CoA + H2O  (cytosol)
   Genes: PIEJJB_02105

11. 3 hydroxyacyl Coa dehydratase   3R  3 hydroxytetradecanoyl CoA
   (R)-3-hydroxytetradecanoyl-coa ⇌ H2O + Trans-Tetradec-2-enoyl-CoA  (cytosol)
   Genes: PIEJJB_02105

12. 3 hydroxyacyl Coa dehydratase   3R  3 hydroxyhexadecanoyl CoA
   3 Hydroxyhexadecanoyl CoA ⇌ H2O + Trans-Hexadec-2-enoyl-CoA  (cytosol)
   Genes: PIEJJB_02105

13. 3 hydroxyacyl Coa dehydratase   3R  3 hydroxypentanoyl CoA
   3 Hydroxpypentoyl CoA ⇌ H2O + Pent-2-enoyl-CoA  (cytosol)
   Genes: PIEJJB_02105

14. 3R  3 Hydroxyacyl CoANADP oxidoreductase
   3 oxo 4Z decenoyl CoA + H+ + NADPH ⇌ 3 Hydroxy 4Z decenoyl CoA + NADP+  (cytosol)

15. 3 hydroxyacyl Coa dehydratase   R  3 hydroxy  4Z  decenyl CoA
   3 Hydroxy 4Z decenoyl CoA ⇌ 2 trans 4 cis decadienoyl CoA + H2O  (cytosol)
   Genes: PIEJJB_02105

16. 3R  3 Hydroxyacyl CoANADP oxidoreductase
   3 oxoheptanoyl CoA + H+ + NADPH ⇌ 3 Hydroxyheptanoyl CoA + NADP+  (cytosol)

17. 3 hydroxyacyl Coa dehydratase   3R  3 hydroxyheptanoyl CoA
   3 Hydroxyheptanoyl CoA ⇌ H2O + Hep 2 enoyl CoA  (cytosol)
   Genes: PIEJJB_02105

18. 3R  3 Hydroxyacyl CoANADP oxidoreductase
   3 Oxononanoyl CoA + H+ + NADPH ⇌ 3 Hydroxynonanoyl CoA + NADP+  (cytosol)

19. 3 hydroxyacyl Coa dehydratase   3R  3 hydroxynonanoyl CoA
   3 Hydroxynonanoyl CoA ⇌ H2O + Nona 2 enoyl CoA  (cytosol)
   Genes: PIEJJB_02105

20. R  Hydroxyacyl CoANADP oxidoreductase
   3 Oxophenyldecanoyl CoA + H+ + NADPH ⇌ 3 Hydroxyphenyldecanoyl CoA + NADP+  (cytosol)

21. 3 hydroxyacyl Coa dehydratase   3R  3 hydroxyphenyldecanoyl CoA
   3 Hydroxyphenyldecanoyl CoA ⇌ H2O + Phenyl deca 2 enoyl CoA  (cytosol)
   Genes: PIEJJB_02105

22. R  Hydroxyacyl CoANADP oxidoreductase
   3 Oxophenylbutanoyl CoA + H+ + NADPH ⇌ 3 Hydroxyphenylbutanoyl CoA + NADP+  (cytosol)

23. 3 hydroxyacyl Coa dehydratase   3R  3 hydroxyphenylbutanoyl CoA
   3 Hydroxyphenylbutanoyl CoA ⇌ H2O + 4 Phenyl but 2 enoyl CoA  (cytosol)
   Genes: PIEJJB_02105

24. R  Hydroxyacyl CoANADP oxidoreductase
   3 Oxophenylpentanoyl CoA + H+ + NADPH ⇌ 3 Hydroxyphenylpentanoyl CoA + NADP+  (cytosol)

25. 3 hydroxyacyl Coa dehydratase   3R  3 hydroxyphenylpentanoyl CoA
   3 Hydroxyphenylpentanoyl CoA ⇌ H2O + Phenyl pent 2 enoyl CoA  (cytosol)
   Genes: PIEJJB_02105

26. R  Hydroxyacyl CoANADP oxidoreductase
   3 Oxophenylhexanoyl CoA + H+ + NADPH ⇌ 3 Hydroxyphenylhexanoyl CoA + NADP+  (cytosol)

27. 3 hydroxyacyl Coa dehydratase   3R  3 hydroxyphenylhexanoyl CoA
   3 Hydroxyphenylhexanoyl CoA ⇌ H2O + Phenyl hexa 2 enoyl CoA  (cytosol)
   Genes: PIEJJB_02105

28. R  Hydroxyacyl CoANADP oxidoreductase
   3 Oxophenylheptanoyl CoA + H+ + NADPH ⇌ 3 Hydroxyphenylheptanoyl CoA + NADP+  (cytosol)

29. 3 hydroxyacyl Coa dehydratase   3R  3 hydroxyphenylheptanoyl CoA
   3 Hydroxyphenylheptanoyl CoA ⇌ H2O + Phenyl hepta 2 enoyl CoA  (cytosol)
   Genes: PIEJJB_02105

30. R  Hydroxyacyl CoANADP oxidoreductase
   3 Oxophenyloctanoyl CoA + H+ + NADPH ⇌ 3 Hydroxyphenyloctanoyl CoA + NADP+  (cytosol)

31. 3 hydroxyacyl Coa dehydratase   3R  3 hydroxyphenyloctanoyl CoA
   3 Hydroxyphenyloctanoyl CoA ⇌ H2O + Phenyl octa 2 enoyl CoA  (cytosol)
   Genes: PIEJJB_02105

32. R  Hydroxyacyl CoANADP oxidoreductase
   3 Oxophenylnonanoyl CoA + H+ + NADPH ⇌ 3 Hydroxyphenylnonanoyl CoA + NADP+  (cytosol)

33. 3 hydroxyacyl Coa dehydratase   3R  3 hydroxyphenylnonanoyl CoA
   3 Hydroxyphenylnonanoyl CoA ⇌ H2O + Phenyl nona 2 enoyl CoA  (cytosol)
   Genes: PIEJJB_02105

34. R  Hydroxyacyl CoANADP oxidoreductase
   3 Oxo 6 acetylthiohexanoyl CoA + H+ + NADPH ⇌ 3 Hydroxy 6 acetylthiohexanoyl CoA + NADP+  (cytosol)

35. 3 hydroxyacyl Coa dehydratase   3R  3 hydroxy 6 acetylthiohexanoyl CoA
   3 Hydroxy 6 acetylthiohexanoyl CoA ⇌ 6 acetylthiohex 2 enoyl CoA + H2O  (cytosol)
   Genes: PIEJJB_02105